ecModel (SysBioChalmers/EnzymeConstrained_humanModels): Transport reactions (part 19 of 27)
Organism: Homo sapiens
5462 reactions and 575 genes.

3716. HMR_5035
   uridine [cytosol] -> uridine [extracellular]
   Genes: SLC29A1 or SLC29A2

3717. HMR_6351
   Na+ [extracellular] + uridine [extracellular] -> Na+ [cytosol] + uridine [cytosol]
   Genes: SLC28A2 or SLC28A1

3718. HMR_7719
   uridine [cytosol] -> uridine [mitochondria]
   Genes: SLC29A1

3719. (reversible) (HMR_7719_REV)
   uridine [mitochondria] -> uridine [cytosol]
   Genes: SLC29A1

3720. HMR_7718
   uridine [cytosol] -> uridine [lysosome]
   Genes: SLC29A3

3721. (reversible) (HMR_7718_REV)
   uridine [lysosome] -> uridine [cytosol]
   Genes: SLC29A3

3722. (reversible) (HMR_5035_REV)
   uridine [extracellular] -> uridine [cytosol]
   Genes: SLC29A1 or SLC29A2

3723. HMR_5039
   deoxyadenosine [extracellular] + Na+ [extracellular] -> deoxyadenosine [cytosol] + Na+ [cytosol]
   Genes: SLC28A1

3724. HMR_6367
   deoxyadenosine [cytosol] -> deoxyadenosine [extracellular]
   Genes: SLC29A1 or SLC29A2

3725. (reversible) (HMR_6367_REV)
   deoxyadenosine [extracellular] -> deoxyadenosine [cytosol]
   Genes: SLC29A1 or SLC29A2

3726. HMR_5040
   deoxycytidine [extracellular] + Na+ [extracellular] -> deoxycytidine [cytosol] + Na+ [cytosol]
   Genes: SLC28A1

3727. HMR_6368
   deoxycytidine [cytosol] -> deoxycytidine [extracellular]
   Genes: SLC29A1 or SLC29A2

3728. (reversible) (HMR_6368_REV)
   deoxycytidine [extracellular] -> deoxycytidine [cytosol]
   Genes: SLC29A1 or SLC29A2

3729. HMR_8475
   deoxycytidine [cytosol] -> deoxycytidine [mitochondria]
   Genes: SLC29A1 or SLC29A2

3730. (reversible) (HMR_8475_REV)
   deoxycytidine [mitochondria] -> deoxycytidine [cytosol]
   Genes: SLC29A1 or SLC29A2

3731. HMR 8476 (HMR_8476)
   deoxycytidine [cytosol] -> deoxycytidine [nucleus]
   Genes: SLC29A1 or SLC29A2

3732. (reversible) (HMR_8476_REV)
   deoxycytidine [nucleus] -> deoxycytidine [cytosol]
   Genes: SLC29A1 or SLC29A2

3733. HMR_5200
   antichymotrypsin [cytosol] -> antichymotrypsin [extracellular]

3734. HMR_5199
   antichymotrypsin [extracellular] -> antichymotrypsin [lysosome]

3735. (reversible) (HMR_5200_REV)
   antichymotrypsin [extracellular] -> antichymotrypsin [cytosol]

3736. HMR_5206
   apoA1 [cytosol] -> apoA1 [extracellular]

3737. HMR_5204
   apoA1 [extracellular] -> apoA1 [lysosome]

3738. (reversible) (HMR_5206_REV)
   apoA1 [extracellular] -> apoA1 [cytosol]

3739. HMR_5435
   2 Na+ [extracellular] + taurolithocholate [extracellular] -> 2 Na+ [cytosol] + taurolithocholate [cytosol]
   Genes: SLC10A1 or SLC10A2

3740. HMR_5437
   2 Na+ [extracellular] + tauroursodeoxycholate [extracellular] -> 2 Na+ [cytosol] + tauroursodeoxycholate [cytosol]
   Genes: SLC10A1 or SLC10A2

3741. HMR_5444
   ATP [cytosol] + H2O [cytosol] + S-glutathionyl-2-4-dinitrobenzene [cytosol] -> ADP [cytosol] + Pi [cytosol] + S-glutathionyl-2-4-dinitrobenzene [extracellular]
   Genes: ABCC5

3742. HMR_5445
   ATP [cytosol] + H2O [cytosol] + S-glutathionyl-ethacrynic acid [cytosol] -> ADP [cytosol] + Pi [cytosol] + S-glutathionyl-ethacrynic acid [extracellular]
   Genes: ABCC5

3743. HMR_5446
   ATP [cytosol] + H2O [cytosol] + urate [cytosol] -> ADP [cytosol] + Pi [cytosol] + urate [extracellular]
   Genes: ABCC4

3744. HMR_9198
   urate [extracellular] -> urate [cytosol]
   Genes: SLC2A9

3745. ATP-Binding Cassette (ABC) Tcdb:3.A.1.208.7 (r1536), EC 2.3.1.86
   ATP [cytosol] + H2O [cytosol] + urate [cytosol] -> ADP [cytosol] + H+ [cytosol] + Pi [cytosol] + urate [extracellular]
   Genes: ABCC4

3746. HMR_5987
   Fe2+ [extracellular] + H+ [extracellular] -> Fe2+ [cytosol] + H+ [cytosol]
   Genes: SLC11A1 or SLC11A2 or SLC40A1

3747. HMR_9197
   Fe2+ [cytosol] -> Fe2+ [extracellular]
   Genes: SLC40A1

3748. HMR_5420
   Fe2+ [cytosol] -> Fe2+ [mitochondria]
   Genes: SLC25A37 or SLC25A28

3749. HMR_5989
   H+ [extracellular] + zinc [extracellular] -> H+ [cytosol] + zinc [cytosol]
   Genes: SLC7A6 or SLC39A14 or SLC11A2 or SLC39A8 or SLC39A5 or SLC39A6 or SLC39A3 or SLC39A1 or SLC39A4 or SLC39A2 or SLC39A10 or ENSG00000285243

3750. HMR_6370
   zinc [cytosol] -> zinc [extracellular]
   Genes: SLC30A1

3751. HMR_6055
   thyroxine [cytosol] -> thyroxine [extracellular]
   Genes: SLCO4A1 or SLCO1B1 or SLCO1C1 or SLC16A2 or SLCO3A1

3752. (reversible) (HMR_6055_REV)
   thyroxine [extracellular] -> thyroxine [cytosol]
   Genes: SLCO4A1 or SLCO1B1 or SLCO1C1 or SLC16A2 or SLCO3A1

3753. HMR_6056
   triiodothyronine [cytosol] -> triiodothyronine [extracellular]
   Genes: SLC16A2

3754. (reversible) (HMR_6056_REV)
   triiodothyronine [extracellular] -> triiodothyronine [cytosol]
   Genes: SLC16A2

3755. HMR_6797
   triiodothyronine [cytosol] -> triiodothyronine [endoplasmic reticulum]

3756. (reversible) (HMR_6797_REV)
   triiodothyronine [endoplasmic reticulum] -> triiodothyronine [cytosol]

3757. HMR_6059
   H+ [extracellular] + thiamin [extracellular] -> H+ [cytosol] + thiamin [cytosol]
   Genes: SLC19A2 or SLC19A3

3758. Thiamine Transport in via Proton Antiport (reversible) (THMt3_REV)
   H+ [extracellular] + thiamin [cytosol] -> H+ [cytosol] + thiamin [extracellular]
   Genes: SLC19A2 or SLC19A3

3759. Thiamine Transport in via Proton Antiport (THMt3)
   H+ [cytosol] + thiamin [extracellular] -> H+ [extracellular] + thiamin [cytosol]
   Genes: SLC19A2 or SLC19A3

3760. HMR_6241
   noradrenaline [cytosol] -> noradrenaline [extracellular]
   Genes: SLC22A2 or SLC22A3 or SLC29A4 or SLC22A1

3761. (reversible) (HMR_6241_REV)
   noradrenaline [extracellular] -> noradrenaline [cytosol]
   Genes: SLC22A2 or SLC22A3 or SLC29A4 or SLC22A1

3762. HMR_6243
   serotonin [cytosol] -> serotonin [extracellular]
   Genes: SLC22A2 or SLC22A3 or SLC29A4 or SLC22A1

3763. Serotonin Transport by Ent4 (SRTNENT4tc)
   H+ [extracellular] + serotonin [extracellular] -> H+ [cytosol] + serotonin [cytosol]
   Genes: SLC29A4

3764. Serotonin Transport by Ent4 (reversible) (SRTNENT4tc_REV)
   H+ [cytosol] + serotonin [cytosol] -> H+ [extracellular] + serotonin [extracellular]
   Genes: SLC29A4

3765. (reversible) (HMR_6243_REV)
   serotonin [extracellular] -> serotonin [cytosol]
   Genes: SLC22A2 or SLC22A3 or SLC29A4 or SLC22A1

3766. HMR_6246
   prostaglandin E2 [extracellular] -> prostaglandin E2 [cytosol]
   Genes: SLC22A2 or SLC22A3 or SLCO2A1 or SLC22A1 or SLCO3A1

3767. HMR_8935
   ATP [cytosol] + H2O [cytosol] + prostaglandin E2 [cytosol] -> ADP [cytosol] + Pi [cytosol] + prostaglandin E2 [extracellular]
   Genes: ABCC4

3768. Prostaglandine E2 Transport (ATP-Dependent) (PROSTGE2t3)
   ATP [cytosol] + H2O [cytosol] + prostaglandin E2 [cytosol] -> ADP [cytosol] + H+ [cytosol] + Pi [cytosol] + prostaglandin E2 [extracellular]
   Genes: ABCC4

3769. HMR_6247
   prostaglandin F2alpha [extracellular] -> prostaglandin F2alpha [cytosol]
   Genes: SLC22A2 or SLC22A3 or SLCO2A1 or SLC22A1

3770. HMR_6253
   thromboxane B2 [cytosol] -> thromboxane B2 [extracellular]
   Genes: SLC22A10

3771. (reversible) (HMR_6253_REV)
   thromboxane B2 [extracellular] -> thromboxane B2 [cytosol]
   Genes: SLC22A10

3772. HMR_6254
   leukotriene A4 [cytosol] -> leukotriene A4 [extracellular]
   Genes: SLC22A10

3773. (reversible) (HMR_6254_REV)
   leukotriene A4 [extracellular] -> leukotriene A4 [cytosol]
   Genes: SLC22A10

3774. HMR_1094
   leukotriene A4 [cytosol] -> leukotriene A4 [nucleus]

3775. (reversible) (HMR_1094_REV)
   leukotriene A4 [nucleus] -> leukotriene A4 [cytosol]

3776. HMR_6255
   leukotriene B4 [cytosol] -> leukotriene B4 [extracellular]
   Genes: SLC22A10

3777. (reversible) (HMR_6255_REV)
   leukotriene B4 [extracellular] -> leukotriene B4 [cytosol]
   Genes: SLC22A10

3778. HMR 1104 (HMR_1104)
   leukotriene B4 [cytosol] -> leukotriene B4 [peroxisome]

3779. (reversible) (HMR_1104_REV)
   leukotriene B4 [peroxisome] -> leukotriene B4 [cytosol]

3780. HMR_6256
   leukotriene F4 [cytosol] -> leukotriene F4 [extracellular]
   Genes: SLC22A10

3781. (reversible) (HMR_6256_REV)
   leukotriene F4 [extracellular] -> leukotriene F4 [cytosol]
   Genes: SLC22A10

3782. HMR_6257
   reverse triiodthyronine [cytosol] -> reverse triiodthyronine [extracellular]
   Genes: SLCO4A1 or SLCO1B1 or SLCO1C1

3783. (reversible) (HMR_6257_REV)
   reverse triiodthyronine [extracellular] -> reverse triiodthyronine [cytosol]
   Genes: SLCO4A1 or SLCO1B1 or SLCO1C1

3784. HMR_6259
   prostaglandin A1 [cytosol] -> prostaglandin A1 [extracellular]
   Genes: SLC22A10

3785. (reversible) (HMR_6259_REV)
   prostaglandin A1 [extracellular] -> prostaglandin A1 [cytosol]
   Genes: SLC22A10

3786. HMR_6266
   prostaglandin D2 [extracellular] -> prostaglandin D2 [cytosol]
   Genes: SLCO2A1

3787. HMR_6366
   deoxyguanosine [cytosol] -> deoxyguanosine [extracellular]
   Genes: SLC29A1 or SLC29A2

3788. (reversible) (HMR_6366_REV)
   deoxyguanosine [extracellular] -> deoxyguanosine [cytosol]
   Genes: SLC29A1 or SLC29A2

3789. HMR_4997
   deoxyguanosine [cytosol] -> deoxyguanosine [mitochondria]
   Genes: SLC29A1 or SLC29A2

3790. HMR_6392
   ATP [cytosol] + H2O [cytosol] + sulfotaurolithocholate [cytosol] -> ADP [cytosol] + Pi [cytosol] + sulfotaurolithocholate [extracellular]
   Genes: ABCC1 or ENSG00000278183

3791. HMR_6424
   alpha-tocotrienol [cytosol] -> alpha-tocotrienol [extracellular]

3792. (reversible) (HMR_6424_REV)
   alpha-tocotrienol [extracellular] -> alpha-tocotrienol [cytosol]

3793. HMR_6425
   alpha-tocotrienol [cytosol] -> alpha-tocotrienol [endoplasmic reticulum]

3794. (reversible) (HMR_6425_REV)
   alpha-tocotrienol [endoplasmic reticulum] -> alpha-tocotrienol [cytosol]

3795. HMR_6462
   gamma-tocopherol [cytosol] -> gamma-tocopherol [extracellular]

3796. (reversible) (HMR_6462_REV)
   gamma-tocopherol [extracellular] -> gamma-tocopherol [cytosol]

3797. HMR_6463
   gamma-tocopherol [cytosol] -> gamma-tocopherol [endoplasmic reticulum]

3798. (reversible) (HMR_6463_REV)
   gamma-tocopherol [endoplasmic reticulum] -> gamma-tocopherol [cytosol]

3799. HMR_6474
   alpha-tocopherol [cytosol] -> alpha-tocopherol [extracellular]
   Genes: NPC1L1 and SCARB1

3800. (reversible) (HMR_6474_REV)
   alpha-tocopherol [extracellular] -> alpha-tocopherol [cytosol]
   Genes: NPC1L1 and SCARB1

3801. HMR_6475
   alpha-tocopherol [cytosol] -> alpha-tocopherol [endoplasmic reticulum]

3802. (reversible) (HMR_6475_REV)
   alpha-tocopherol [endoplasmic reticulum] -> alpha-tocopherol [cytosol]

3803. Efflux of Alpha-Tocopherol into the Lyphatics in Chylomicrons (VITEtl)
   alpha-tocopherol [cytosol] + ATP [cytosol] + H2O [cytosol] -> ADP [cytosol] + alpha-tocopherol [extracellular] + H+ [cytosol] + Pi [cytosol]
   Genes: ABCA1

3804. HMR_6516
   hydrogen-cyanide [cytosol] -> hydrogen-cyanide [extracellular]

3805. (reversible) (HMR_6516_REV)
   hydrogen-cyanide [extracellular] -> hydrogen-cyanide [cytosol]

3806. HMR_7631
   Ca2+ [cytosol] + K+ [cytosol] + 4 Na+ [extracellular] -> Ca2+ [extracellular] + K+ [extracellular] + 4 Na+ [cytosol]
   Genes: SLC24A1 or SLC24A4 or SLC24A2 or SLC24A3 or SLC24A5

3807. Na+/Ca2+-NH4+ Antiport (NCNt)
   Ca2+ [extracellular] + 4 Na+ [cytosol] + NH4+ [extracellular] -> Ca2+ [cytosol] + 4 Na+ [extracellular] + NH4+ [cytosol]
   Genes: SLC24A1 or SLC24A2

3808. HMR_7632
   Ca2+ [cytosol] + 4 Na+ [extracellular] + NH3 [cytosol] -> Ca2+ [extracellular] + 4 Na+ [cytosol] + NH3 [extracellular]
   Genes: SLC24A1 or SLC24A2

3809. Na+/Ca2+-NH4+ Antiport (reversible) (NCNt_REV)
   Ca2+ [cytosol] + 4 Na+ [extracellular] + NH4+ [cytosol] -> Ca2+ [extracellular] + 4 Na+ [cytosol] + NH4+ [extracellular]
   Genes: SLC24A1 or SLC24A2

3810. (arm) (arm_HMR_7629)
   ATP + 2 Ca2+ + H2O -> pmet_HMR_7629  (cytosol)
   Genes: ATP2C1 or ATP2B4 or ATP2C2 or ATP2B3 or ATP2B1 or ATP2A3 or ATP2B2 or ATP2A2 or ATP2A1

3811. (No1) (HMR_7629No1)
   pmet_HMR_7629 [cytosol] + 2.1368e-06 prot_P98194 [extracellular] -> ADP [cytosol] + 2 Ca2+ [extracellular] + Pi [cytosol]
   Genes: ATP2C1

3812. (No2) (HMR_7629No2)
   pmet_HMR_7629 [cytosol] + 2.1368e-06 prot_P23634 [extracellular] -> ADP [cytosol] + 2 Ca2+ [extracellular] + Pi [cytosol]
   Genes: ATP2B4

3813. (No3) (HMR_7629No3)
   pmet_HMR_7629 [cytosol] + 2.1368e-06 prot_O75185 [extracellular] -> ADP [cytosol] + 2 Ca2+ [extracellular] + Pi [cytosol]
   Genes: ATP2C2

3814. (No4) (HMR_7629No4)
   pmet_HMR_7629 [cytosol] + 2.1368e-06 prot_Q16720 [extracellular] -> ADP [cytosol] + 2 Ca2+ [extracellular] + Pi [cytosol]
   Genes: ATP2B3

3815. (No5) (HMR_7629No5)
   pmet_HMR_7629 [cytosol] + 2.1368e-06 prot_P20020 [extracellular] -> ADP [cytosol] + 2 Ca2+ [extracellular] + Pi [cytosol]
   Genes: ATP2B1

3816. (No6) (HMR_7629No6)
   pmet_HMR_7629 [cytosol] + 2.1368e-06 prot_Q93084 [extracellular] -> ADP [cytosol] + 2 Ca2+ [extracellular] + Pi [cytosol]
   Genes: ATP2A3

3817. (No7) (HMR_7629No7)
   pmet_HMR_7629 [cytosol] + 2.1368e-06 prot_Q01814 [extracellular] -> ADP [cytosol] + 2 Ca2+ [extracellular] + Pi [cytosol]
   Genes: ATP2B2

3818. (No8) (HMR_7629No8)
   pmet_HMR_7629 [cytosol] + 2.1368e-06 prot_P16615 [extracellular] -> ADP [cytosol] + 2 Ca2+ [extracellular] + Pi [cytosol]
   Genes: ATP2A2

3819. (No9) (HMR_7629No9)
   pmet_HMR_7629 [cytosol] + 2.1368e-06 prot_O14983 [extracellular] -> ADP [cytosol] + 2 Ca2+ [extracellular] + Pi [cytosol]
   Genes: ATP2A1

3820. Ca ATPase (arm) (arm_CAATPS)
   ATP + Ca2+ + H2O -> pmet_CAATPS  (cytosol)
   Genes: ATP2B4 or ATP2B3 or ATP2B1 or ATP2B2

3821. Ca ATPase (No1) (CAATPSNo1)
   1.8643e-06 prot_P23634 [extracellular] + pmet_CAATPS [cytosol] -> ADP [cytosol] + Ca2+ [extracellular] + H+ [extracellular] + Pi [cytosol]
   Genes: ATP2B4

3822. Ca ATPase (No2) (CAATPSNo2)
   1.8643e-06 prot_Q16720 [extracellular] + pmet_CAATPS [cytosol] -> ADP [cytosol] + Ca2+ [extracellular] + H+ [extracellular] + Pi [cytosol]
   Genes: ATP2B3

3823. Ca ATPase (No3) (CAATPSNo3)
   1.8643e-06 prot_P20020 [extracellular] + pmet_CAATPS [cytosol] -> ADP [cytosol] + Ca2+ [extracellular] + H+ [extracellular] + Pi [cytosol]
   Genes: ATP2B1

3824. Ca ATPase (No4) (CAATPSNo4)
   1.8643e-06 prot_Q01814 [extracellular] + pmet_CAATPS [cytosol] -> ADP [cytosol] + Ca2+ [extracellular] + H+ [extracellular] + Pi [cytosol]
   Genes: ATP2B2

3825. HMR_7690
   PNP [cytosol] -> PNP [extracellular]

3826. (reversible) (HMR_7690_REV)
   PNP [extracellular] -> PNP [cytosol]

3827. HMR_7691
   ATP [cytosol] + cAMP [cytosol] + H2O [cytosol] -> ADP [cytosol] + cAMP [extracellular] + Pi [cytosol]
   Genes: ABCC5 or ABCC4

3828. HMR_7692
   ATP [cytosol] + cGMP [cytosol] + H2O [cytosol] -> ADP [cytosol] + cGMP [extracellular] + Pi [cytosol]
   Genes: ABCC5 or ABCC4

3829. HMR_7735
   heme [cytosol] -> heme [extracellular]
   Genes: SLC46A1

3830. (reversible) (HMR_7735_REV)
   heme [extracellular] -> heme [cytosol]
   Genes: SLC46A1

3831. HMR_4760
   heme [cytosol] -> heme [mitochondria]
   Genes: ABCB6

3832. (reversible) (HMR_4760_REV)
   heme [mitochondria] -> heme [cytosol]
   Genes: ABCB6

3833. Heme Transport by ABCg2 (PHEMEABCte)
   ATP [cytosol] + H2O [cytosol] + heme [cytosol] -> ADP [cytosol] + H+ [cytosol] + heme [extracellular] + Pi [cytosol]
   Genes: ABCG2

3834. HMR_7896
   ethanolamine [cytosol] -> ethanolamine [extracellular]

3835. (reversible) (HMR_7896_REV)
   ethanolamine [extracellular] -> ethanolamine [cytosol]

3836. HMR 7898 (HMR_7898)
   ITP [cytosol] -> ITP [extracellular]

3837. (reversible) (HMR_7898_REV)
   ITP [extracellular] -> ITP [cytosol]

3838. HMR 7900 (HMR_7900)
   dITP [cytosol] -> dITP [extracellular]

3839. (reversible) (HMR_7900_REV)
   dITP [extracellular] -> dITP [cytosol]

3840. HMR_7964
   ATP [cytosol] + estrone-glucuronide [cytosol] + H2O [cytosol] -> ADP [cytosol] + estrone-glucuronide [extracellular] + Pi [cytosol]
   Genes: ABCC3

3841. HMR_7967
   androsterone-glucuronide [cytosol] + ATP [cytosol] + H2O [cytosol] -> ADP [cytosol] + androsterone-glucuronide [extracellular] + Pi [cytosol]
   Genes: ABCC1 or ENSG00000278183

3842. HMR_7982
   ATP [cytosol] + etiocholan-3alpha-ol-17-one 3-glucuronide [cytosol] + H2O [cytosol] -> ADP [cytosol] + etiocholan-3alpha-ol-17-one 3-glucuronide [extracellular] + Pi [cytosol]
   Genes: ABCC1 or ENSG00000278183

3843. HMR_7986
   16-glucuronide-estriol [cytosol] + ATP [cytosol] + H2O [cytosol] -> 16-glucuronide-estriol [extracellular] + ADP [cytosol] + Pi [cytosol]
   Genes: ABCC1 or ENSG00000278183

3844. HMR_7990
   5alpha-dihydrotestosterone-glucuronide [cytosol] + ATP [cytosol] + H2O [cytosol] -> 5alpha-dihydrotestosterone-glucuronide [extracellular] + ADP [cytosol] + Pi [cytosol]
   Genes: ABCC1 or ENSG00000278183

3845. HMR_7994
   vitamin D2 [cytosol] -> vitamin D2 [extracellular]

3846. (reversible) (HMR_7994_REV)
   vitamin D2 [extracellular] -> vitamin D2 [cytosol]

3847. HMR_7995
   vitamin D2 [cytosol] -> vitamin D2 [mitochondria]

3848. (reversible) (HMR_7995_REV)
   vitamin D2 [mitochondria] -> vitamin D2 [cytosol]

3849. HMR_8031
   debrisoquin [cytosol] -> debrisoquin [extracellular]
   Genes: SLC22A2

3850. (reversible) (HMR_8031_REV)
   debrisoquin [extracellular] -> debrisoquin [cytosol]
   Genes: SLC22A2

3851. HMR_8039
   coumarin [cytosol] -> coumarin [extracellular]

3852. (reversible) (HMR_8039_REV)
   coumarin [extracellular] -> coumarin [cytosol]

3853. HMR_8042
   antipyrine [cytosol] -> antipyrine [extracellular]

3854. (reversible) (HMR_8042_REV)
   antipyrine [extracellular] -> antipyrine [cytosol]

3855. HMR_8048
   paclitaxel [cytosol] -> paclitaxel [extracellular]

3856. (reversible) (HMR_8048_REV)
   paclitaxel [extracellular] -> paclitaxel [cytosol]

3857. HMR_8051
   tolbutamide [cytosol] -> tolbutamide [extracellular]

3858. (reversible) (HMR_8051_REV)
   tolbutamide [extracellular] -> tolbutamide [cytosol]

3859. HMR_8054
   nifedipine [cytosol] -> nifedipine [extracellular]

3860. (reversible) (HMR_8054_REV)
   nifedipine [extracellular] -> nifedipine [cytosol]

3861. HMR_8057
   ebastine [cytosol] -> ebastine [extracellular]

3862. (reversible) (HMR_8057_REV)
   ebastine [extracellular] -> ebastine [cytosol]

3863. HMR_8058
   ebastine [cytosol] -> ebastine [endoplasmic reticulum]

3864. (reversible) (HMR_8058_REV)
   ebastine [endoplasmic reticulum] -> ebastine [cytosol]

3865. HMR_8214
   digalactosylceramidesulfate [cytosol] -> digalactosylceramidesulfate [extracellular]

3866. (reversible) (HMR_8214_REV)
   digalactosylceramidesulfate [extracellular] -> digalactosylceramidesulfate [cytosol]

3867. Extracellular Transport of Digalactosylceramidesulfate, Active Transport (arm) (arm_DIGALSGALSIDEATPte)
   ATP + digalactosylceramidesulfate + H2O -> pmet_DIGALSGALSIDEATPte  (cytosol)
   Genes: ABCB1 or ABCC1 or ENSG00000278183

3868. Extracellular Transport of Digalactosylceramidesulfate, Active Transport (No1) (DIGALSGALSIDEATPteNo1)
   pmet_DIGALSGALSIDEATPte [cytosol] + 9.4162e-05 prot_P08183 [extracellular] -> ADP [cytosol] + digalactosylceramidesulfate [extracellular] + H+ [cytosol] + Pi [cytosol]
   Genes: ABCB1

3869. Extracellular Transport of Digalactosylceramidesulfate, Active Transport (No2) (DIGALSGALSIDEATPteNo2)
   9.4162e-05 prot_P33527 [extracellular] + pmet_DIGALSGALSIDEATPte [cytosol] -> ADP [cytosol] + digalactosylceramidesulfate [extracellular] + H+ [cytosol] + Pi [cytosol]
   Genes: ABCC1

3870. HMR_8225
   acetyl-CoA [cytosol] -> acetyl-CoA [Golgi apparatus]
   Genes: SLC33A1

3871. (reversible) (HMR_8225_REV)
   acetyl-CoA [Golgi apparatus] -> acetyl-CoA [cytosol]
   Genes: SLC33A1

3872. Acetyl Coenzyme A Transport (ACCOAtr)
   acetyl-CoA [cytosol] -> acetyl-CoA [endoplasmic reticulum]
   Genes: SLC33A1

3873. Acetyl Coenzyme A Transport (reversible) (ACCOAtr_REV)
   acetyl-CoA [endoplasmic reticulum] -> acetyl-CoA [cytosol]
   Genes: SLC33A1

3874. HMR_8340
   L-arabinose [cytosol] -> L-arabinose [extracellular]

3875. (reversible) (HMR_8340_REV)
   L-arabinose [extracellular] -> L-arabinose [cytosol]

3876. HMR 8374 (HMR_8374)
   chitin-component [cytosol] -> chitin-component [extracellular]

3877. (reversible) (HMR_8374_REV)
   chitin-component [extracellular] -> chitin-component [cytosol]

3878. HMR 8567 (HMR_8567)
   maltodecaose [cytosol] -> maltodecaose [extracellular]

3879. (reversible) (HMR_8567_REV)
   maltodecaose [extracellular] -> maltodecaose [cytosol]

3880. HMR_8586
   maltose [cytosol] -> maltose [extracellular]
   Genes: SLC2A3

3881. (reversible) (HMR_8586_REV)
   maltose [extracellular] -> maltose [cytosol]
   Genes: SLC2A3

3882. HMR_8595
   limonene [cytosol] -> limonene [extracellular]

3883. (reversible) (HMR_8595_REV)
   limonene [extracellular] -> limonene [cytosol]

3884. HMR_8600
   (+)-alpha-pinene [cytosol] -> (+)-alpha-pinene [extracellular]

3885. (reversible) (HMR_8600_REV)
   (+)-alpha-pinene [extracellular] -> (+)-alpha-pinene [cytosol]

3886. HMR_8636
   cytosine [cytosol] -> cytosine [extracellular]
   Genes: SLC29A2

3887. (reversible) (HMR_8636_REV)
   cytosine [extracellular] -> cytosine [cytosol]
   Genes: SLC29A2

3888. HMR_8678
   cortisol [cytosol] -> cortisol [extracellular]

3889. (reversible) (HMR_8678_REV)
   cortisol [extracellular] -> cortisol [cytosol]

3890. HMR_1997
   cortisol [cytosol] -> cortisol [mitochondria]

3891. (reversible) (HMR_1997_REV)
   cortisol [mitochondria] -> cortisol [cytosol]

3892. HMR_8846
   dehydroascorbic acid [cytosol] -> dehydroascorbic acid [extracellular]
   Genes: SLC2A3 or SLC2A1 or SLC2A4

3893. (reversible) (HMR_8846_REV)
   dehydroascorbic acid [extracellular] -> dehydroascorbic acid [cytosol]
   Genes: SLC2A3 or SLC2A1 or SLC2A4

3894. HMR_8850
   ATP [cytosol] + H2O [cytosol] + testosterone glucuronide [cytosol] -> ADP [cytosol] + Pi [cytosol] + testosterone glucuronide [extracellular]
   Genes: ABCC1 or ENSG00000278183

3895. HMR_8867
   D-xylose [cytosol] -> D-xylose [extracellular]
   Genes: SLC2A3

3896. (reversible) (HMR_8867_REV)
   D-xylose [extracellular] -> D-xylose [cytosol]
   Genes: SLC2A3

3897. HMR_8901
   GQ1b [cytosol] -> GQ1b [extracellular]

3898. (reversible) (HMR_8901_REV)
   GQ1b [extracellular] -> GQ1b [cytosol]

3899. HMR_8931
   progesterone [cytosol] -> progesterone [extracellular]

3900. (reversible) (HMR_8931_REV)
   progesterone [extracellular] -> progesterone [cytosol]

3901. HMR_9173
   XTP [cytosol] -> XTP [extracellular]

3902. (reversible) (HMR_9173_REV)
   XTP [extracellular] -> XTP [cytosol]

3903. HMR 9178 (HMR_9178)
   etiocholanolone [cytosol] -> etiocholanolone [extracellular]

3904. (reversible) (HMR_9178_REV)
   etiocholanolone [extracellular] -> etiocholanolone [cytosol]

3905. HMR 9177 (HMR_9177)
   etiocholanolone [cytosol] -> etiocholanolone [endoplasmic reticulum]

3906. (reversible) (HMR_9177_REV)
   etiocholanolone [endoplasmic reticulum] -> etiocholanolone [cytosol]

3907. Transport of 3Alpha-Hydroxy-5Beta-Androstan-17-One, Extracellular (No1) (AHANDROSTANteNo1)
   ATP [cytosol] + etiocholanolone [cytosol] + H2O [cytosol] + 9.4162e-05 prot_P08183 [extracellular] -> ADP [cytosol] + etiocholanolone [extracellular] + H+ [cytosol] + Pi [cytosol]
   Genes: ABCB1

3908. HMR_9182
   D-arginine [cytosol] -> D-arginine [extracellular]

3909. (reversible) (HMR_9182_REV)
   D-arginine [extracellular] -> D-arginine [cytosol]

3910. HMR_9181
   D-arginine [cytosol] -> D-arginine [peroxisome]

3911. (reversible) (HMR_9181_REV)
   D-arginine [peroxisome] -> D-arginine [cytosol]

3912. HMR_9183
   ADP-glucose [cytosol] -> ADP-glucose [extracellular]

3913. (reversible) (HMR_9183_REV)
   ADP-glucose [extracellular] -> ADP-glucose [cytosol]

3914. HMR 9184 (HMR_9184)
   ADP-mannose [cytosol] -> ADP-mannose [extracellular]

3915. (reversible) (HMR_9184_REV)
   ADP-mannose [extracellular] -> ADP-mannose [cytosol]

3916. HMR 9185 (HMR_9185)
   D-ribulose [cytosol] -> D-ribulose [extracellular]

3917. (reversible) (HMR_9185_REV)
   D-ribulose [extracellular] -> D-ribulose [cytosol]

3918. HMR_9192
   adrenaline [cytosol] -> adrenaline [extracellular]
   Genes: SLC22A2 or SLC29A4 or SLC22A1

3919. (reversible) (HMR_9192_REV)
   adrenaline [extracellular] -> adrenaline [cytosol]
   Genes: SLC22A2 or SLC29A4 or SLC22A1

3920. HMR_9618
   1-methylnicotinamide [cytosol] -> 1-methylnicotinamide [extracellular]
   Genes: SLC22A2 or SLC22A1

3921. (reversible) (HMR_9618_REV)
   1-methylnicotinamide [extracellular] -> 1-methylnicotinamide [cytosol]
   Genes: SLC22A2 or SLC22A1

3922. HMR_9731
   glycophosphatidylinositol-(GPI)-anchored-protein-precursor [cytosol] -> glycophosphatidylinositol-(GPI)-anchored-protein-precursor [extracellular]

3923. (reversible) (HMR_9731_REV)
   glycophosphatidylinositol-(GPI)-anchored-protein-precursor [extracellular] -> glycophosphatidylinositol-(GPI)-anchored-protein-precursor [cytosol]

3924. (reversible) (HMR_9732_REV)
   glycophosphatidylinositol-(GPI)-anchored-protein-precursor [cytosol] -> glycophosphatidylinositol-(GPI)-anchored-protein-precursor [endoplasmic reticulum]

3925. HMR_9732
   glycophosphatidylinositol-(GPI)-anchored-protein-precursor [endoplasmic reticulum] -> glycophosphatidylinositol-(GPI)-anchored-protein-precursor [cytosol]

3926. HMR_4312
   D-glucitol [cytosol] -> D-glucitol [extracellular]
   Genes: ARCN1 or COPE or COPA or COPB1 or COPG2 or COPG1 or COPB2

3927. (reversible) (HMR_4312_REV)
   D-glucitol [extracellular] -> D-glucitol [cytosol]
   Genes: ARCN1 or COPE or COPA or COPB1 or COPG2 or COPG1 or COPB2

3928. HMR 0962 (HMR_0962)
   5(S)-HPETE [cytosol] -> 5(S)-HPETE [mitochondria]

3929. (reversible) (HMR_0962_REV)
   5(S)-HPETE [mitochondria] -> 5(S)-HPETE [cytosol]

3930. HMR_1145
   5-oxo-6-trans-LTB4 [cytosol] -> 5-oxo-6-trans-LTB4 [mitochondria]

3931. (reversible) (HMR_1145_REV)
   5-oxo-6-trans-LTB4 [mitochondria] -> 5-oxo-6-trans-LTB4 [cytosol]

3932. HMR_1144
   5-oxo-6-trans-LTB4 [cytosol] -> 5-oxo-6-trans-LTB4 [peroxisome]

3933. (reversible) (HMR_1144_REV)
   5-oxo-6-trans-LTB4 [peroxisome] -> 5-oxo-6-trans-LTB4 [cytosol]

3934. HMR 1243 (HMR_1243)
   20-COOH-10,11-dihydro-LTB4 [cytosol] -> 20-COOH-10,11-dihydro-LTB4 [mitochondria]

3935. (reversible) (HMR_1243_REV)
   20-COOH-10,11-dihydro-LTB4 [mitochondria] -> 20-COOH-10,11-dihydro-LTB4 [cytosol]

3936. HMR 1242 (HMR_1242)
   20-COOH-10,11-dihydro-LTB4 [cytosol] -> 20-COOH-10,11-dihydro-LTB4 [peroxisome]

3937. (reversible) (HMR_1242_REV)
   20-COOH-10,11-dihydro-LTB4 [peroxisome] -> 20-COOH-10,11-dihydro-LTB4 [cytosol]

3938. HMR_1925
   cholesterol-STAR [cytosol] -> cholesterol-STAR [mitochondria]

3939. (reversible) (HMR_1925_REV)
   cholesterol-STAR [mitochondria] -> cholesterol-STAR [cytosol]

3940. HMR_1936
   pregnenolone [cytosol] -> pregnenolone [mitochondria]

3941. (reversible) (HMR_1936_REV)
   pregnenolone [mitochondria] -> pregnenolone [cytosol]

3942. Transport of Pregnenolone, Extracellular (No1) (PRGNLONEteNo1)
   ATP [cytosol] + H2O [cytosol] + pregnenolone [cytosol] + 9.4162e-05 prot_P08183 [extracellular] -> ADP [cytosol] + H+ [cytosol] + Pi [cytosol] + pregnenolone [extracellular]
   Genes: ABCB1

3943. HMR_3762
   2-methyl-3-oxopropanoate [cytosol] -> 2-methyl-3-oxopropanoate [mitochondria]

3944. (reversible) (HMR_3762_REV)
   2-methyl-3-oxopropanoate [mitochondria] -> 2-methyl-3-oxopropanoate [cytosol]

3945. HMR 4266 (HMR_4266)
   nicotinamide D-ribonucleotide [cytosol] -> nicotinamide D-ribonucleotide [mitochondria]

3946. (reversible) (HMR_4266_REV)
   nicotinamide D-ribonucleotide [mitochondria] -> nicotinamide D-ribonucleotide [cytosol]

3947. HMR_8789
   nicotinamide D-ribonucleotide [cytosol] -> nicotinamide D-ribonucleotide [nucleus]

3948. (reversible) (HMR_8789_REV)
   nicotinamide D-ribonucleotide [nucleus] -> nicotinamide D-ribonucleotide [cytosol]

3949. HMR_4720
   pantetheine [cytosol] -> pantetheine [mitochondria]

3950. (reversible) (HMR_4720_REV)
   pantetheine [mitochondria] -> pantetheine [cytosol]

3951. HMR_4729
   N-pantothenoylcysteine [cytosol] -> N-pantothenoylcysteine [mitochondria]

3952. (reversible) (HMR_4729_REV)
   N-pantothenoylcysteine [mitochondria] -> N-pantothenoylcysteine [cytosol]

3953. HMR_4743
   5-aminolevulinate [cytosol] -> 5-aminolevulinate [mitochondria]

3954. (reversible) (HMR_4743_REV)
   5-aminolevulinate [mitochondria] -> 5-aminolevulinate [cytosol]

3955. HMR 4756 (HMR_4756)
   protoporphyrin [cytosol] -> protoporphyrin [mitochondria]
   Genes: ABCB6

3956. (reversible) (HMR_4756_REV)
   protoporphyrin [mitochondria] -> protoporphyrin [cytosol]
   Genes: ABCB6

3957. Transport by ABCg2 into Extracellular Space (PPP9ABCte), EC 3.6.3.44
   ATP [cytosol] + H2O [cytosol] + protoporphyrin [cytosol] -> ADP [cytosol] + H+ [cytosol] + Pi [cytosol] + protoporphyrin [extracellular]
   Genes: ABCG2

3958. HMR_5227
   apocytochrome-C [cytosol] -> apocytochrome-C [mitochondria]

3959. (reversible) (HMR_5227_REV)
   apocytochrome-C [mitochondria] -> apocytochrome-C [cytosol]

3960. HMR_5348
   2-oxobutyrate [cytosol] + H+ [cytosol] -> 2-oxobutyrate [mitochondria] + H+ [mitochondria]
   Genes: SLC16A8 or SLC16A6 or SLC16A7 or SLC16A3 or SLC16A1 or SLC16A4 or SLC16A5 or ENSG00000281917

3961. HMR_5349
   2-oxobutyrate [mitochondria] + H+ [inner mitochondria] -> 2-oxobutyrate [cytosol] + H+ [mitochondria]
   Genes: SLC16A8 or SLC16A6 or SLC16A7 or SLC16A3 or SLC16A1 or SLC16A4 or SLC16A5 or ENSG00000281917

3962. Transport by Monocarboxylate Transporter-2 into Extracellular Space (reversible) (2OBUTt_REV)
   2-oxobutyrate [cytosol] + H+ [cytosol] -> H+ [extracellular] + 2-oxobutyrate [extracellular]
   Genes: SLC16A7

3963. Transport by Monocarboxylate Transporter-2 into Extracellular Space (2OBUTt)
   H+ [extracellular] + 2-oxobutyrate [extracellular] -> 2-oxobutyrate [cytosol] + H+ [cytosol]
   Genes: SLC16A7

3964. HMR_6332
   ATP [mitochondria] + dADP [cytosol] -> ATP [cytosol] + dADP [mitochondria]
   Genes: SLC25A19

3965. HMR_7804
   dADP [mitochondria] + dCDP [cytosol] -> dADP [cytosol] + dCDP [mitochondria]
   Genes: SLC25A19

3966. HMR_6335
   ADP [mitochondria] + dADP [cytosol] -> ADP [cytosol] + dADP [mitochondria]
   Genes: SLC25A19

3967. HMR_7806
   dADP [mitochondria] + dGDP [cytosol] -> dADP [cytosol] + dGDP [mitochondria]
   Genes: SLC25A19

3968. HMR_7812
   dADP [cytosol] + dUDP [mitochondria] -> dADP [mitochondria] + dUDP [cytosol]
   Genes: SLC25A19

3969. HMR_7831
   dADP [mitochondria] + dUTP [cytosol] -> dADP [cytosol] + dUTP [mitochondria]
   Genes: SLC25A19

3970. HMR_7820
   dADP [cytosol] + dTDP [mitochondria] -> dADP [mitochondria] + dTDP [cytosol]
   Genes: SLC25A19

3971. HMR_7838
   dADP [mitochondria] + dTTP [cytosol] -> dADP [cytosol] + dTTP [mitochondria]
   Genes: SLC25A19

3972. (reversible) (HMR_7804_REV)
   dADP [cytosol] + dCDP [mitochondria] -> dADP [mitochondria] + dCDP [cytosol]
   Genes: SLC25A19

3973. HMR_7844
   dADP [mitochondria] + dCTP [cytosol] -> dADP [cytosol] + dCTP [mitochondria]
   Genes: SLC25A19

3974. (reversible) (HMR_7806_REV)
   dADP [cytosol] + dGDP [mitochondria] -> dADP [mitochondria] + dGDP [cytosol]
   Genes: SLC25A19

3975. HMR_7847
   dADP [mitochondria] + dGTP [cytosol] -> dADP [cytosol] + dGTP [mitochondria]
   Genes: SLC25A19

3976. HMR_7854
   dADP [mitochondria] + dATP [cytosol] -> dADP [cytosol] + dATP [mitochondria]
   Genes: SLC25A19

3977. (reversible) (HMR_7812_REV)
   dADP [mitochondria] + dUDP [cytosol] -> dADP [cytosol] + dUDP [mitochondria]
   Genes: SLC25A19

3978. HMR_7808
   dTDP [cytosol] + dUDP [mitochondria] -> dTDP [mitochondria] + dUDP [cytosol]
   Genes: SLC25A19

3979. HMR_7818
   dGDP [cytosol] + dTDP [mitochondria] -> dGDP [mitochondria] + dTDP [cytosol]
   Genes: SLC25A19

3980. HMR_7829
   dGDP [mitochondria] + dUTP [cytosol] -> dGDP [cytosol] + dUTP [mitochondria]
   Genes: SLC25A19

3981. HMR_6333
   ATP [mitochondria] + dGDP [cytosol] -> ATP [cytosol] + dGDP [mitochondria]
   Genes: SLC25A19

3982. HMR_7837
   dGDP [mitochondria] + dTTP [cytosol] -> dGDP [cytosol] + dTTP [mitochondria]
   Genes: SLC25A19

3983. HMR_6336
   ADP [mitochondria] + dGDP [cytosol] -> ADP [cytosol] + dGDP [mitochondria]
   Genes: SLC25A19

3984. HMR_7843
   dCTP [cytosol] + dGDP [mitochondria] -> dCTP [mitochondria] + dGDP [cytosol]
   Genes: SLC25A19

3985. HMR_7810
   dGDP [cytosol] + dUDP [mitochondria] -> dGDP [mitochondria] + dUDP [cytosol]
   Genes: SLC25A19

3986. HMR_7851
   dGDP [mitochondria] + dGTP [cytosol] -> dGDP [cytosol] + dGTP [mitochondria]
   Genes: SLC25A19

3987. HMR_7824
   dCDP [mitochondria] + dGDP [cytosol] -> dCDP [cytosol] + dGDP [mitochondria]
   Genes: SLC25A19

3988. HMR_7814
   dCDP [cytosol] + dUDP [mitochondria] -> dCDP [mitochondria] + dUDP [cytosol]
   Genes: SLC25A19

3989. HMR_7830
   dATP [cytosol] + dCDP [mitochondria] -> dATP [mitochondria] + dCDP [cytosol]
   Genes: SLC25A19

3990. HMR_7822
   dCDP [cytosol] + dTDP [mitochondria] -> dCDP [mitochondria] + dTDP [cytosol]
   Genes: SLC25A19

3991. HMR_7832
   dCDP [mitochondria] + dUTP [cytosol] -> dCDP [cytosol] + dUTP [mitochondria]
   Genes: SLC25A19

3992. HMR_7825
   ADP [mitochondria] + dCDP [cytosol] -> ADP [cytosol] + dCDP [mitochondria]
   Genes: SLC25A19

3993. HMR_7840
   dCDP [mitochondria] + dTTP [cytosol] -> dCDP [cytosol] + dTTP [mitochondria]
   Genes: SLC25A19

3994. HMR_7826
   ATP [mitochondria] + dCDP [cytosol] -> ATP [cytosol] + dCDP [mitochondria]
   Genes: SLC25A19

3995. HMR_7841
   dCDP [mitochondria] + dCTP [cytosol] -> dCDP [cytosol] + dCTP [mitochondria]
   Genes: SLC25A19

3996. (reversible) (HMR_7824_REV)
   dCDP [cytosol] + dGDP [mitochondria] -> dCDP [mitochondria] + dGDP [cytosol]
   Genes: SLC25A19

3997. HMR_7852
   dCDP [mitochondria] + dGTP [cytosol] -> dCDP [cytosol] + dGTP [mitochondria]
   Genes: SLC25A19

3998. (reversible) (HMR_7814_REV)
   dCDP [mitochondria] + dUDP [cytosol] -> dCDP [cytosol] + dUDP [mitochondria]
   Genes: SLC25A19

3999. HMR_7828
   dUDP [mitochondria] + dUTP [cytosol] -> dUDP [cytosol] + dUTP [mitochondria]
   Genes: SLC25A19

4000. HMR_6334
   ATP [mitochondria] + dUDP [cytosol] -> ATP [cytosol] + dUDP [mitochondria]
   Genes: SLC25A19

4001. HMR_7835
   dTTP [cytosol] + dUDP [mitochondria] -> dTTP [mitochondria] + dUDP [cytosol]
   Genes: SLC25A19

4002. HMR_6337
   ADP [mitochondria] + dUDP [cytosol] -> ADP [cytosol] + dUDP [mitochondria]
   Genes: SLC25A19

4003. HMR_7839
   dATP [cytosol] + dUDP [mitochondria] -> dATP [mitochondria] + dUDP [cytosol]
   Genes: SLC25A19

4004. (reversible) (HMR_7808_REV)
   dTDP [mitochondria] + dUDP [cytosol] -> dTDP [cytosol] + dUDP [mitochondria]
   Genes: SLC25A19

4005. HMR_7815
   ATP [mitochondria] + dTDP [cytosol] -> ATP [cytosol] + dTDP [mitochondria]
   Genes: SLC25A19

4006. HMR_7827
   dTDP [mitochondria] + dUTP [cytosol] -> dTDP [cytosol] + dUTP [mitochondria]
   Genes: SLC25A19

4007. HMR_7816
   ADP [mitochondria] + dTDP [cytosol] -> ADP [cytosol] + dTDP [mitochondria]
   Genes: SLC25A19

4008. HMR_7836
   dTDP [mitochondria] + dTTP [cytosol] -> dTDP [cytosol] + dTTP [mitochondria]
   Genes: SLC25A19

4009. (reversible) (HMR_7818_REV)
   dGDP [mitochondria] + dTDP [cytosol] -> dGDP [cytosol] + dTDP [mitochondria]
   Genes: SLC25A19

4010. HMR_7848
   dATP [cytosol] + dTDP [mitochondria] -> dATP [mitochondria] + dTDP [cytosol]
   Genes: SLC25A19

4011. (reversible) (HMR_7820_REV)
   dADP [mitochondria] + dTDP [cytosol] -> dADP [cytosol] + dTDP [mitochondria]
   Genes: SLC25A19

4012. HMR_7850
   dGTP [cytosol] + dTDP [mitochondria] -> dGTP [mitochondria] + dTDP [cytosol]
   Genes: SLC25A19

4013. (reversible) (HMR_7822_REV)
   dCDP [mitochondria] + dTDP [cytosol] -> dCDP [cytosol] + dTDP [mitochondria]
   Genes: SLC25A19

4014. HMR_7842
   dCTP [cytosol] + dUDP [mitochondria] -> dCTP [mitochondria] + dUDP [cytosol]
   Genes: SLC25A19

4015. (reversible) (HMR_7810_REV)
   dGDP [mitochondria] + dUDP [cytosol] -> dGDP [cytosol] + dUDP [mitochondria]
   Genes: SLC25A19

4016. HMR_7849
   dGTP [cytosol] + dUDP [mitochondria] -> dGTP [mitochondria] + dUDP [cytosol]
   Genes: SLC25A19

4017. HMR_7853
   dATP [cytosol] + dGDP [mitochondria] -> dATP [mitochondria] + dGDP [cytosol]
   Genes: SLC25A19

4018. HMR_6438
   3-carboxy-alpha-chromanol [cytosol] -> 3-carboxy-alpha-chromanol [mitochondria]

4019. (reversible) (HMR_6438_REV)
   3-carboxy-alpha-chromanol [mitochondria] -> 3-carboxy-alpha-chromanol [cytosol]

4020. HMR_6902
   all-trans-decaprenyl-diphosphate [cytosol] -> all-trans-decaprenyl-diphosphate [mitochondria]

4021. (reversible) (HMR_6902_REV)
   all-trans-decaprenyl-diphosphate [mitochondria] -> all-trans-decaprenyl-diphosphate [cytosol]

4022. HMR_8356
   acetaldehyde [cytosol] -> acetaldehyde [mitochondria]

4023. (reversible) (HMR_8356_REV)
   acetaldehyde [mitochondria] -> acetaldehyde [cytosol]

4024. HMR_8438
   dimethylglycine [cytosol] -> dimethylglycine [mitochondria]

4025. (reversible) (HMR_8438_REV)
   dimethylglycine [mitochondria] -> dimethylglycine [cytosol]

4026. HMR 8505 (HMR_8505)
   lactaldehyde [cytosol] -> lactaldehyde [mitochondria]

4027. (reversible) (HMR_8505_REV)
   lactaldehyde [mitochondria] -> lactaldehyde [cytosol]

4028. HMR 8510 (HMR_8510)
   (R)-S-lactoylglutathione [cytosol] -> (R)-S-lactoylglutathione [mitochondria]

4029. (reversible) (HMR_8510_REV)
   (R)-S-lactoylglutathione [mitochondria] -> (R)-S-lactoylglutathione [cytosol]